Fatty Acid Degradation in Limosilactobacillus fermentum ATCC 14931
Subsystem of Lactobacillus fermentum ATCC 14931 (Tjmoutinho/Lactobacillus), a genome-scale metabolic model of Limosilactobacillus fermentum ATCC 14931. It holds 3 reactions and 8 genes.
The model file names no subsystems; reactions are grouped by the subsystem or pathway that their identifiers have in BiGG, VMH, KEGG or MetaCyc, so a group may be only a fragment of its pathway.

1. (S)-3-Hydroxybutanoyl-CoA:NAD+ oxidoreductase, EC 1.1.1.211, 1.1.1.35
   NAD + (S)-3-Hydroxybutyryl-CoA ⇌ NADH + H+ + Acetoacetyl-CoA  (cytosol)
   Genes: 525325_._3_._peg_._1007 or 525325_._3_._peg_._1007

2. Acetyl-CoA:acetyl-CoA C-acetyltransferase, EC 2.3.1.9
   2 Acetyl-CoA ⇌ CoA + Acetoacetyl-CoA  (cytosol)
   Genes: 525325_._3_._peg_._1016 or 525325_._3_._peg_._1016

3. primary_alcohol:NAD+ oxidoreductase, EC 1.1.1.1, 1.1.1.71
   NAD + 1-Alcohol ⇌ NADH + H+ + RCHO  (cytosol)
   Genes: 525325_._3_._peg_._1039 or 525325_._3_._peg_._105 or 525325_._3_._peg_._1503 or 525325_._3_._peg_._1686 or 525325_._3_._peg_._441 or 525325_._3_._peg_._55